filtered-Reactions.tbl (DriesClose/Validation-PaRMMoSaHN): NAD salvage pathway V (PNC V cycle)
Organism: an organism or community that the file does not name
4 reactions and 4 genes.

reaction | equation | compartment | EC | gene rule | PMID
rxn00138_c0: deamido-NAD+:ammonia ligase (AMP-forming) | NH3 + ATP + Deamido-NAD -> PPi + 2 H+ + NAD + AMP | cytosol | 6.3.5.1 | BCPNCO_05540 or BCPNCO_09205 | -
rxn00190_c0: Deamido-NAD+:L-glutamine amido-ligase (AMP-forming) | H2O + ATP + L-Glutamine + Deamido-NAD -> PPi + 2 H+ + NAD + L-Glutamate + AMP | cytosol | 6.3.5.1 | BCPNCO_05540 or BCPNCO_09205 | -
rxn01265_c0: Nicotinate D-ribonucleotide:diphosphate phosphoribosyltransferase | PRPP + Niacin -> PPi + Nicotinate ribonucleotide | cytosol | 6.3.4.21, 2.4.2.11 | BCPNCO_05300 or BCPNCO_09195 | -
rxn08981_c0: nicotinic acid mononucleotide pyrophosphorylase | H2O + ATP + PRPP + Niacin -> PPi + Phosphate + H+ + ADP + Nicotinate ribonucleotide | cytosol | 6.3.4.21, 2.4.2.11 | BCPNCO_05300 or BCPNCO_09195 | -